combined_model_with_databases_subs (diCenzo-Lab/011_2023_Soybean_FBA): Glycine, serine and threonine metabolism rn00270 Cysteine and methionine metabolism rn00680 Methane metabolism rn01100 Metabolic pathways rn01110 Biosynthesis of secondary metabolites rn01120 Microbial metabolism in diverse environments rn01200 Carbon metabolism rn01230 Biosynthesis of amino acids MODULE M00020 Serine biosynthesis, glycerate-3P => serine
Organism: an organism or community that the file does not name
6 reactions and 20 genes.

reaction | equation | compartment | EC | gene rule | PMID
Shoot R PGLYCDEHYDROG-RXN p | Shoot_MNXM126 + Shoot_MNXM8 ⇌ Shoot_MNXM10 + Shoot_MNXM1 + Shoot_MNXM541 | compartment p | - | Shoot_GN7V-44543 or Shoot_GN7V-48681 or Shoot_GN7V-56612 or Shoot_GN7V-60466 or Shoot_GN7V-63161 | -
Shoot R PSERTRANSAM-RXN p | Shoot_MNXM541 + Shoot_MNXM89557 → Shoot_MNXM20 + Shoot_MNXM379 | compartment p | - | Shoot_GN7V-66217 or Shoot_GN7V-40719 or Shoot_GN7V-59955 or Shoot_GN7V-62985 | -
Root R PGLYCDEHYDROG-RXN p | Root_MNXM126 + Root_MNXM8 ⇌ Root_MNXM10 + Root_MNXM1 + Root_MNXM541 | compartment p | - | Root_GN7V-44543 or Root_GN7V-48681 or Root_GN7V-56612 or Root_GN7V-60466 or Root_GN7V-63161 | -
Root R PSERTRANSAM-RXN p | Root_MNXM541 + Root_MNXM89557 → Root_MNXM20 + Root_MNXM379 | compartment p | - | Root_GN7V-66217 or Root_GN7V-40719 or Root_GN7V-59955 or Root_GN7V-62985 | -
Nodule R PGLYCDEHYDROG-RXN p | Nodule_MNXM126 + Nodule_MNXM8 ⇌ Nodule_MNXM10 + Nodule_MNXM1 + Nodule_MNXM541 | compartment p | - | Nodule_GN7V-44543 | -
Nodule R PSERTRANSAM-RXN p | Nodule_MNXM541 + Nodule_MNXM89557 → Nodule_MNXM20 + Nodule_MNXM379 | compartment p | - | Nodule_GN7V-40719 | -